One subsystem of KBase model GCF_001307545.1, a genome-scale metabolic model of Mycolicibacterium fortuitum: 10 reactions and 12 genes.
The model file names no subsystems; reactions are grouped by the subsystem or pathway that their identifiers have in BiGG, VMH, KEGG or MetaCyc, so a group may be only a fragment of its pathway.

1. N-Acetyl-D-glucosamine-6-phosphate amidohydrolase, EC 3.5.1.25
   H2O + N-Acetyl-D-glucosamine 6-phosphate <=> Acetate + D-Glucosamine phosphate  (cytosol)
   Genes: XA26_RS10310

2. D-glucosamine-6-phosphate aminohydrolase (ketol isomerizing), EC 3.5.99.6
   H2O + D-Glucosamine phosphate => NH3 + D-fructose-6-phosphate  (cytosol)
   Genes: XA26_RS10305

3. D-Glucosamine 1-phosphate 1,6-phosphomutase, EC 5.4.2.10
   D-Glucosamine1-phosphate <=> D-Glucosamine phosphate  (cytosol)
   Genes: XA26_RS07560

4. UDP-N-acetylmuramate:NADP+ oxidoreductase, EC 1.1.1.158, 1.3.1.98
   NADP + UDP-MurNAc <=> NADPH + H+ + UDP-N-acetylglucosamine enolpyruvate  (cytosol)
   Genes: XA26_RS25450

5. Phosphoenolpyruvate:UDP-N-acetyl-D-glucosamine 1-carboxyvinyl-transferase, EC 2.5.1.7
   UDP-N-acetylglucosamine + Phosphoenolpyruvate <=> Phosphate + UDP-N-acetylglucosamine enolpyruvate  (cytosol)
   Genes: XA26_RS21205

6. chitobiose N-acetylglucosaminohydrolase, EC 3.2.1.52
   H2O + Chitobiose => 2 N-Acetyl-D-glucosamine  (cytosol)
   Genes: XA26_RS01490

7. Acetyl-CoA:D-glucosamine-1-phosphate N-acetyltransferase, EC 2.3.1.157
   Acetyl-CoA + D-Glucosamine1-phosphate => CoA + H+ + N-Acetyl-D-glucosamine1-phosphate  (cytosol)
   Genes: XA26_RS23640

8. UTP:N-acetyl-alpha-D-glucosamine-1-phosphate uridylyltransferase, EC 2.7.7.23
   UTP + N-Acetyl-D-glucosamine1-phosphate <=> PPi + UDP-N-acetylglucosamine  (cytosol)
   Genes: XA26_RS23640

9. UDP-N-acetyl-D-glucosamine 4-epimerase, EC 5.1.3.2, 5.1.3.7
   UDP-N-acetylglucosamine <=> UDP-N-acetyl-D-galactosamine  (cytosol)
   Genes: XA26_RS13830 and XA26_RS26710 and XA26_RS22715 and XA26_RS22770 and XA26_RS25370

10. UDP-N-acetyl-D-glucosamine 2-epimerase, EC 5.1.3.14
   UDP-N-acetylglucosamine => UDP-N-acetyl-D-mannosamine  (cytosol)

Genes: XA26_RS13830, XA26_RS26710, XA26_RS22715, XA26_RS22770, XA26_RS25370, XA26_RS10310, XA26_RS10305, XA26_RS25450, XA26_RS21205, XA26_RS01490, XA26_RS23640, XA26_RS07560

Subsystem: Amino sugar and nucleotide sugar metabolism